Organism: Saccharomyces cerevisiae S288C
Source: YMDB

Proteins
Probable 1-acyl-sn-glycerol-3-phosphate acyltransferase (SLC1, YDL052C, P33333); Glycerol-3-phosphate O-acyltransferase 1 (GPT1, YBL011W, P32784); Glycerol-3-phosphate O-acyltransferase 2 (GPT2, YKR067W, P36148); Lysophospholipid acyltransferase (ALE1, YOR175C, Q08548); CDP-diacylglycerol--glycerol-3-phosphate 3-phosphatidyltransferase (PGS1, YCL004W, P25578); Phosphatidate cytidylyltransferase (CDS1, YBR029C, P38221); Cardiolipin synthase (CRD1, YDL142C, Q07560); Lipase 5 (TGL5, YOR081C, Q12043); Lipase 4 (TGL4, YKR089C, P36165); Phosphatidylglycerophosphatase GEP4, mitochondrial (GEP4, YHR100C, P38812); Taz1p (N1NWI7); Cld1p (N1P9W4); Mitochondrial distribution and morphology protein 35 (MDM35, YKL053C-A, O60200); Mitochondrial distribution and morphology protein 10 (MDM10, YAL010C, P18409); Maintenance of mitochondrial morphology protein 1 (MMM1, YLL006W, P41800); Mitochondrial distribution and morphology protein 34 (MDM34, YGL219C, P53083); Phosphatidate cytidylyltransferase, mitochondrial (TAM41, YGR046W, P53230); Protein UPS1, mitochondrial (UPS1, YLR193C, Q05776); Lysophosphatidic acid:oleoyl-CoA acyltransferase 1 (LOA1, YPR139C, Q06508); Mitochondrial distribution and morphology protein 12 (MDM12, YOL009C, Q92328)

Metabolites
Coenzyme A; Glycerol 3-phosphate; Pyrophosphate; LPA(16:0/0:0); Cytidine triphosphate; Palmityl-CoA; Dihydroxyacetone phosphate; Cytidine monophosphate; NADPH; NADP; hexadec-2-enoyl-CoA; palmitoyl-CoA; hydron; water; phosphate; PA(16:0/16:1(9Z)); CL(14:0/15:0/15:0/24:1(9Z)); 1-MLCL(0:0/14:0/15:0/15:0); 2-MLCL(14:0/15:0/15:0/0:0); CDP-DG(14:0/15:0); CDP-DG(15:0/24:1(9Z)); PA(14:0/15:0); PGP(14:0/15:0); PG(14:0/15:0); Glycerone phosphate

Reactions of these enzymes among the pathway's metabolites
1. PA(14:0/15:0) + Hydrogen Ion + Cytidine triphosphate => Pyrophosphate + CDP-DG(14:0/15:0); enzyme: Phosphatidate cytidylyltransferase (CDS1), Phosphatidate cytidylyltransferase, mitochondrial (TAM41)
2. CDP-DG(14:0/15:0) + Glycerol 3-phosphate => PGP(14:0/15:0) + Hydrogen Ion + Cytidine monophosphate; enzyme: CDP-diacylglycerol--glycerol-3-phosphate 3-phosphatidyltransferase (PGS1)
3. PGP(14:0/15:0) + Water => Phosphate + PG(14:0/15:0); enzyme: Phosphatidylglycerophosphatase GEP4, mitochondrial (GEP4)
4. PG(14:0/15:0) + CDP-DG(15:0/24:1(9Z)) => Cytidine monophosphate + Hydrogen Ion + CL(14:0/15:0/15:0/24:1(9Z)); enzyme: Cardiolipin synthase (CRD1)
5. CL(14:0/15:0/15:0/24:1(9Z)) => 1-MLCL(0:0/14:0/15:0/15:0); enzyme: Cld1p (N1P9W4)
6. 2-MLCL(14:0/15:0/15:0/0:0) => CL(14:0/15:0/15:0/24:1(9Z)); enzyme: Taz1p (N1NWI7)

Pathway: Cardiolipin Biosynthesis CL(14:0/15:0/15:0/24:1(9Z)) (PW008687)